One subsystem of Supplementary_file_1_iZM516 (AaroncrowAries/etiZM564), a genome-scale metabolic model of Zymomonas mobilis subsp. mobilis ZM4 = ATCC 31821: 39 reactions and 14 genes.
The model file names no subsystems; reactions are grouped by the subsystem or pathway that their identifiers have in BiGG, VMH, KEGG or MetaCyc, so a group may be only a fragment of its pathway.

1. (3R)-3-Hydroxybutanoyl-[acyl-carrier-protein] hydro-lyase, EC 4.2.1.58
   (R)-3-Hydroxybutanoyl-[acyl-carrier protein] <=> H2O + But-2-enoyl-[acyl-carrier protein]  (cytosol)
   KEGG R04428

2. Butyryl acyl carrier protein malonyl CoA C acyltransferasedecarboxylating oxoacyl and enoyl reducing, EC 1.3.1.9, 2.3.1.86
   NADH + H+ + But-2-enoyl-[acyl-carrier protein] => NAD + Butyryl-ACP  (cytosol)
   Genes: fabI
   KEGG R04429

3. butyryl acyl carrier protein malonyl acyl carrier protein C acyltransferase decarboxylating, EC 2.3.1.179, 2.3.1.41
   H+ + Butyryl-ACP + Malonyl-acyl-carrierprotein- => CO2 + 3-Oxohexanoyl-[acp] + ACP  (cytosol)
   Genes: fabH and fabF
   KEGG R04952

4. (3R)-3-Hydroxyhexanoyl-[acyl-carrier-protein]:NADP+ oxidoreductase, EC 1.1.1.100
   NADP + D-3-Hydroxyhexanoyl-[acp] <=> NADPH + 3-Oxohexanoyl-[acp] + H+  (cytosol)
   Genes: ZMO1_ZMOp33x016 or ZMO1_ZMO0090 or ZMO1_ZMO0318 or ZMO1_ZMO1946 or ZMO1_ZMO1222
   KEGG R04953

5. acetyl-CoA:[acyl-carrier-protein] S-acetyltransferase, EC 2.3.1.38
   Acetyl-CoA + ACP <=> CoA + Acetyl-ACP  (cytosol)
   Genes: fabF and fabH
   Rhea 41791; KEGG R01624

6. Acyl acyl carrier protein malonyl acyl carrier protein C acyltransferase decarboxylating, EC 2.3.1.179, 2.3.1.41
   H+ + Malonyl-acyl-carrierprotein- + Acetyl-ACP => CO2 + Acetoacetyl-ACP + ACP  (cytosol)
   Genes: fabF and fabH
   KEGG R04355

7. (3R)-3-Hydroxybutanoyl-[acyl-carrier protein]:NADP+ oxidoreductase, EC 1.1.1.100, 2.3.1.85, 2.3.1.86
   NADP + (R)-3-Hydroxybutanoyl-[acyl-carrier protein] <=> NADPH + Acetoacetyl-ACP + H+  (cytosol)
   Genes: ZMO1_ZMOp33x016 or ZMO1_ZMO0090 or ZMO1_ZMO0318 or ZMO1_ZMO1946 or ZMO1_ZMO1222
   KEGG R04533

8. Acyl carrier protein acetyltransferase
   CoA + hexadecanoyl-acp <=> Palmitoyl-CoA + ACP  (cytosol)
   Genes: fabD
   KEGG R10700

9. Malonyl CoA acyl carrier protein S malonyltransferase, EC 2.3.1.39
   Malonyl-CoA + ACP => CoA + Malonyl-acyl-carrierprotein-  (cytosol)
   Genes: fabD
   KEGG R01626

10. Octanoyl acyl carrier protein malonyl acyl carrier protein C acyltransferase decarboxylating, EC 2.3.1.179, 2.3.1.41
   H+ + Octanoyl-ACP + Malonyl-acyl-carrierprotein- => CO2 + 3-oxodecanoyl-acp + ACP  (cytosol)
   Genes: fabH and fabF
   KEGG R04960

11. (3R)-3-Hydroxydecanoyl-[acyl-carrier-protein]:NADP+ oxidoreductase, EC 1.1.1.100
   NADP + (R)-3-Hydroxydecanoyl-[acyl-carrier protein] <=> NADPH + 3-oxodecanoyl-acp + H+  (cytosol)
   Genes: ZMO1_ZMO1946 or ZMO1_ZMO1222 or ZMO1_ZMO0318 or ZMO1_ZMOp33x016 or ZMO1_ZMO0090
   KEGG R04534

12. Tetradecanoyl acyl carrier protein malonyl acyl carrier protein C acyltransferase decarboxylating, EC 2.3.1.179, 2.3.1.180, 2.3.1.41
   H+ + Myristoyl-ACP + Malonyl-acyl-carrierprotein- => CO2 + 3-oxohexadecanoyl-acp + ACP  (cytosol)
   Genes: fabH and fabF
   KEGG R04968

13. (3R)-3-Hydroxypalmitoyl-[acyl-carrier-protein]:NADP+ oxidoreductase, EC 1.1.1.100, 2.3.1.85, 2.3.1.86
   NADP + R-3-hydroxypalmitoyl-acyl-carrierprotein- <=> NADPH + 3-oxohexadecanoyl-acp + H+  (cytosol)
   Genes: ZMO1_ZMO1946 or ZMO1_ZMO1222 or ZMO1_ZMO0318 or ZMO1_ZMOp33x016 or ZMO1_ZMO0090
   KEGG R04543

14. dodecanoyl acyl carrier protein malonyl acyl carrier protein C acyltransferase decarboxylating, EC 2.3.1.179, 2.3.1.41
   H+ + Dodecanoyl-ACP + Malonyl-acyl-carrierprotein- => CO2 + 3-oxotetradecanoyl-acp + ACP  (cytosol)
   Genes: fabH and fabF
   KEGG R04726

15. 3R 3 Hydroxytetradecanoyl acyl carrier protein NADP plus oxidoreductase, EC 1.1.1.100
   NADP + HMA <=> NADPH + 3-oxotetradecanoyl-acp + H+  (cytosol)
   Genes: ZMO1_ZMO0318 or ZMO1_ZMO1222 or ZMO1_ZMO1946 or ZMO1_ZMO0090 or ZMO1_ZMOp33x016
   KEGG R04566

16. Decanoyl acyl carrier protein malonyl acyl carrier protein C acyltransferase decarboxylating, EC 2.3.1.179, 2.3.1.41
   H+ + Decanoyl-ACP + Malonyl-acyl-carrierprotein- => CO2 + 3-oxododecanoyl-acp + ACP  (cytosol)
   Genes: fabH and fabF
   KEGG R04963

17. (3R)-3-Hydroxydodecanoyl-[acyl-carrier-protein]:NADP+ oxidoreductase, EC 1.1.1.100
   NADP + D-3-Hydroxydodecanoyl-[acp] <=> NADPH + 3-oxododecanoyl-acp + H+  (cytosol)
   Genes: ZMO1_ZMO1946 or ZMO1_ZMO1222 or ZMO1_ZMO0318 or ZMO1_ZMOp33x016 or ZMO1_ZMO0090
   KEGG R04964

18. hexanoyl acyl carrier protein malonyl acyl carrier protein C acyltransferase decarboxylating, EC 2.3.1.179, 2.3.1.41
   H+ + Hexanoyl-ACP + Malonyl-acyl-carrierprotein- => CO2 + 3-oxooctanoyl-acp + ACP  (cytosol)
   Genes: fabH and fabF
   KEGG R04957

19. (3R)-3-Hydroxyoctanoyl-[acyl-carrier-protein]:NADP+ oxidoreductase, EC 1.1.1.100, 2.3.1.85, 2.3.1.86
   NADP + (R)-3-Hydroxyoctanoyl-[acyl-carrier protein] <=> NADPH + H+ + 3-oxooctanoyl-acp  (cytosol)
   Genes: ZMO1_ZMO0318 or ZMO1_ZMO1946 or ZMO1_ZMO1222 or ZMO1_ZMOp33x016 or ZMO1_ZMO0090
   KEGG R04536

20. fatty-acyl-ACP synthase (n-C10:0ACP), mitochondrial
   2 NADPH + 3 H+ + Octanoyl-ACP + Malonyl-acyl-carrierprotein- => H2O + 2 NADP + CO2 + Decanoyl-ACP + ACP  (cytosol)

21. fatty-acyl-ACP hydrolase, EC 3.1.2.-, 3.1.2.14
   H2O + Decanoyl-ACP => H+ + dca_c + ACP  (cytosol)
   KEGG R08158

22. (3R)-3-Hydroxybutanoyl-[acyl-carrier-protein] hydro-lyase, EC 4.2.1.59
   D-3-Hydroxyhexanoyl-[acp] <=> H2O + (2E)-Hexenoyl-[acp]  (cytosol)
   Genes: fabZ
   KEGG R04954

23. Hexanoyl acyl carrier protein malonyl CoA C acyltransferasedecarboxylating oxoacyl and enoyl reducing, EC 1.3.1.9
   NADH + H+ + (2E)-Hexenoyl-[acp] => NAD + Hexanoyl-ACP  (cytosol)
   Genes: fabI
   KEGG R04955

24. Hexanoyl-[acyl-carrier protein]:oxoacyl- and enoyl-reducing and, EC 1.3.1.10, 1.3.1.39
   NADPH + H+ + (2E)-Hexenoyl-[acp] => NADP + Hexanoyl-ACP  (cytosol)
   KEGG R04956

25. (3R)-3-Hydroxybutanoyl-[acyl-carrier-protein] hydro-lyase, EC 4.2.1.59
   D-3-Hydroxydodecanoyl-[acp] <=> H2O + (2E)-Dodecenoyl-[acp]  (cytosol)
   Genes: fabZ
   KEGG R04965

26. Dodecanoyl acyl carrier protein malonyl CoA C acyltransferasedecarboxylating oxoacyl and enoyl reducing, EC 1.3.1.9
   NADH + H+ + (2E)-Dodecenoyl-[acp] => NAD + Dodecanoyl-ACP  (cytosol)
   Genes: fabI
   KEGG R04724

27. Dodecanoyl-[acyl-carrier-protein] hydrolase, EC 3.1.2.21
   H2O + Dodecanoyl-ACP => H+ + ddca + ACP  (cytosol)
   Rhea 30120; KEGG R04014

28. (3R)-3-Hydroxypalmitoyl-[acyl-carrier-protein] hydro-lyase, EC 2.3.1.85, 2.3.1.86, 4.2.1.61
   R-3-hydroxypalmitoyl-acyl-carrierprotein- <=> H2O + (2E)-Hexadecenoyl-[acp]  (cytosol)
   Genes: fabZ
   KEGG R04544

29. Hexadecanoyl acyl carrier protein malonyl CoA C acyltransferasedecarboxylating oxoacyl and enoyl reducing, EC 1.3.1.9, 2.3.1.86
   NADH + H+ + (2E)-Hexadecenoyl-[acp] => NAD + hexadecanoyl-acp  (cytosol)
   Genes: fabI
   KEGG R04969

30. (3R)-3-Hydroxybutanoyl-[acyl-carrier-protein] hydro-lyase, EC 2.3.1.85, 2.3.1.86, 4.2.1.58
   (R)-3-Hydroxydecanoyl-[acyl-carrier protein] <=> H2O + (2E)-Decenoyl-[acp]  (cytosol)
   KEGG R04535

31. Decanoyl acyl carrier protein malonyl CoA C acyltransferasedecarboxylating oxoacyl and enoyl reducing, EC 1.3.1.9, 2.3.1.86
   NADH + H+ + (2E)-Decenoyl-[acp] => NAD + Decanoyl-ACP  (cytosol)
   Genes: fabI
   KEGG R04961

32. (3R)-3-Hydroxybutanoyl-[acyl-carrier-protein] hydro-lyase, EC 2.3.1.85, 2.3.1.86, 4.2.1.58
   (R)-3-Hydroxyoctanoyl-[acyl-carrier protein] <=> H2O + (2E)-Octenoyl-[acp]  (cytosol)
   Genes: fabZ
   KEGG R04537

33. Octanoyl acyl carrier protein malonyl CoA C acyltransferasedecarboxylating oxoacyl and enoyl reducing, EC 1.3.1.9
   NADH + H+ + (2E)-Octenoyl-[acp] => NAD + Octanoyl-ACP  (cytosol)
   Genes: fabI
   KEGG R04958

34. fatty-acyl-ACP hydrolase, EC 3.1.2.-, 3.1.2.14
   H2O + Octanoyl-ACP => H+ + octanoate + ACP  (cytosol)
   Genes: lipB
   KEGG R08157

35. (3R)-3-Hydroxypalmitoyl-[acyl-carrier-protein] hydro-lyase, EC 4.2.1.59
   HMA <=> H2O + (2E)-Tetradecenoyl-[acp]  (cytosol)
   Genes: fabZ
   KEGG R04568

36. Tetradecanoyl acyl carrier protein malonyl CoA C acyltransferasedecarboxylating oxoacyl and enoyl reducing, EC 1.3.1.9, 2.3.1.86
   NADH + H+ + (2E)-Tetradecenoyl-[acp] => NAD + Myristoyl-ACP  (cytosol)
   Genes: fabI
   KEGG R04966

37. fatty-acyl-ACP hydrolase, EC 3.1.2.14
   H2O + Myristoyl-ACP => H+ + Myristic acid + ACP  (cytosol)
   KEGG R08159

38. biotin-carboxyl-carrier-protein:carbon-dioxide ligase (ADP-forming), EC 6.3.4.14
   ATP + H2CO3 + Holo-[carboxylase] <=> ADP + Phosphate + H+ + Carboxybiotin-carboxyl-carrier protein  (cytosol)
   Genes: accC and birA and accB
   KEGG R04385

39. rxn07579, EC 1.3.1.9
   NADH + H+ + (2E)-Octadecenoyl-[acp] <=> NAD + Stearoyl-[acyl-carrier protein]  (cytosol)
   Genes: fabI
   KEGG R07765

Genes: fabI, fabZ, ZMO1_ZMO1946, ZMO1_ZMO1222, ZMO1_ZMO0318, ZMO1_ZMOp33x016, ZMO1_ZMO0090, fabH, fabF, fabD, accC, birA, accB, lipB

Subsystem: Fatty acid biosynthesis